model_w_kdg_ex (C-CoMP-STC/GEM-mit1002): Glycerolipid metabolism
Organism: an organism or community that the file does not name
6 reactions and 7 genes.
The model file names no subsystems; reactions are grouped by the subsystem or pathway that their identifiers have in BiGG, VMH, KEGG or MetaCyc, so a group may be only a fragment of its pathway.

1. propane-1,3-diol:NAD+ 1-oxidoreductase (rxn02235_c0), EC 1.1.1.202
   NAD + 1,3-Propanediol <=> NADH + H+ + 3-Hydroxypropanal  (cytosol)
   Genes: adhP [WP_049587342.1] or eutG [WP_049586860.1]

2. ATP:glycerol 3-phosphotransferase (rxn00615_c0), EC 2.7.1.30
   ATP + Glycerol => ADP + H+ + Glycerol-3-phosphate  (cytosol)
   Genes: glpK [WP_049588438.1]

3. Glycerol:NAD+ oxidoreductase (rxn00763_c0), EC 1.1.1.21, 1.1.1.-, 1.1.1.1, 1.1.1.72
   NAD + Glycerol <=> NADH + H+ + D-Glyceraldehyde  (cytosol)
   Genes: adhP [WP_049587342.1] or eutG [WP_049586860.1]

4. D-Glyceraldehyde:NAD+ oxidoreductase (rxn01286_c0), EC 1.2.1.3
   H2O + NAD + D-Glyceraldehyde => NADH + 2 H+ + Glycerate  (cytosol)
   Genes: betB [WP_014950281.1] or G_WP_049588355.1 [WP_049588355.1]

5. Glycerol:NADP+ oxidoreductase (rxn00765_c0), EC 1.1.1.2
   D-Glyceraldehyde + NADPH + H+ <=> Glycerol + NADP  (cytosol)
   Genes: adhP [WP_049587342.1] or adh [WP_080986362.1] or ahr [WP_049588854.1]

6. glycerol:NAD+ 2-oxidoreductase (rxn00762_c0), EC 1.1.1.6
   NAD + Glycerol <=> NADH + H+ + Glycerone  (cytosol)
   Genes: adhP [WP_049587342.1] or eutG [WP_049586860.1]

Genes: glpK, adhP, eutG, betB, G_WP_049588355.1, adh, ahr